One subsystem of Path2Models BMID000000141566, a genome-scale metabolic model of Mycobacterium tuberculosis RGTB327: 9 reactions and 10 genes.
The model assigns no subsystems; reactions are grouped by the KEGG pathway of their KEGG reaction, so a group may be only a fragment of its pathway. Arrows are two-way because the pipeline did not curate directions.

- H2O + N(tele)-methylhistaminium + dioxygen <=> NH4(+) + hydrogen peroxide + 1-methylimidazole-4-acetaldehyde in the intracellular. N-Methylhistamine:oxygen oxidoreductase (deaminating) (copper-containing) (EC 1.4.3.4), encoded by MRGA327_19495.
- ATP + 5-phosphoribosyl diphosphate <=> diphosphate(3-) + 1-(5-phospho-D-ribosyl)-ATP in the intracellular. 1-(5-phospho-D-ribosyl)-ATP:diphosphate phospho-alpha-D-ribosyl-transferase (EC 2.4.2.17), encoded by MRGA327_13065.
- H(+) + diphosphate(3-) + 1-(5-phosphoribosyl)-5'-AMP <=> 1-(5-phospho-D-ribosyl)-ATP + H2O in the intracellular. Phosphoribosyl-ATP pyrophosphohydrolase (EC 3.6.1.31), encoded by MRGA327_13070.
- 3-(imidazol-4-yl)-2-oxopropyl phosphate(2-) + L-glutamate <=> L-histidinol phosphate(1-) + 2-oxoglutarate in the intracellular. 5-Amino-2-oxopentanoate:2-oxoglutarate aminotransferase (EC 2.6.1.9), encoded by MRGA327_09945 or MRGA327_13770 or MRGA327_23240.
- L-histidinol(1+) + phosphate <=> L-histidinol phosphate(1-) + H2O in the intracellular. L-Histidinol-phosphate phosphohydrolase (EC 3.1.3.15), encoded by MRGA327_19290.
- 3-(imidazol-4-yl)-2-oxopropyl phosphate(2-) + H2O <=> D-erythro-1-(imidazol-4-yl)glycerol 3-phosphate(2-) in the intracellular. D-erythro-1-(Imidazol-4-yl)glycerol 3-phosphate hydro-lyase (EC 4.2.1.19), encoded by MRGA327_09950.
- 1-(5-phospho-D-ribosyl)-5-[(5-phospho-D-ribosylamino)methylideneamino]imidazole-4-carboxamide(4-) <=> 5-[(5-phospho-1-deoxy-D-ribulos-1-ylimino)methylamino]-1-(5-phospho-D-ribosyl)imidazole-4-carboxamide in the intracellular. N-(5'-Phospho-D-ribosylformimino)-5-amino-1- (5''-phospho-D-ribosyl)-4-imidazolecarboxamide ketol-isomerase (EC 5.3.1.16), encoded by MRGA327_09965.
- H2O + L-histidinal + NAD(+) <=> 2 H(+) + NADH(2-) + L-histidine zwitterion in the intracellular. L-histidinal:NAD+ oxidoreductase (EC 1.1.1.23), encoded by MRGA327_09940.
- H(+) + NADH(2-) + L-histidinal <=> L-histidinol(1+) + NAD(+) in the intracellular. L-Histidinol:NAD+ oxidoreductase (EC 1.1.1.23), encoded by MRGA327_09940.

Subsystem: Histidine metabolism